EMBL GEMs Ruminococcus gauvreauii DSM 19829: genome-scale metabolic model of Ruminococcus gauvreauii DSM 19829
Built automatically with CarveMe from the RefSeq genome (Machado et al. 2018, PMID 30192979).

The model has 1302 reactions, 972 metabolites and 713 genes. Metabolites by compartment: cytosol 721, extracellular space 126, periplasm 125.
The model file names no subsystems; reactions are grouped by the subsystem or pathway that their identifiers have in BiGG, VMH, KEGG or MetaCyc, so a group may be only a fragment of its pathway.

Subsystems (reactions, genes):
- Exchange and demand reactions: 127, 0
- Glycerophospholipid metabolism: 109, 14
- Cofactor and Prosthetic Group Biosynthesis: 106, 90
- Cell Envelope Biosynthesis: 103, 47
- Nucleotide Salvage Pathway: 92, 49
- Transport, Inner Membrane: 80, 48
- Alternate Carbon Metabolism: 77, 83
- Transport: 69, 96
- Membrane Lipid Metabolism: 44, 10
- Transport, Outer Membrane Porin: 31, 1
- Transport, extracellular: 31, 18
- Arginine and proline metabolism: 26, 22
- Inorganic Ion Transport and Metabolism: 24, 12
- Purine and Pyrimidine Biosynthesis: 22, 23
- Tyrosine, Tryptophan, and Phenylalanine Metabolism: 22, 23
- Glycolysis / Gluconeogenesis: 18, 33
- Reactions with no subsystem: 18, 17
- Valine, leucine, and isoleucine metabolism: 15, 12
- Methionine Metabolism: 14, 10
- Pyruvate metabolism: 13, 16
- Threonine and Lysine Metabolism: 12, 13
- Pentose phosphate pathway: 12, 15
- Cysteine Metabolism: 11, 9
- Histidine metabolism: 10, 11
- Folate Metabolism: 10, 12
- Citric Acid Cycle: 8, 9
- Alanine and Aspartate Metabolism: 8, 12
- Transport, Outer Membrane: 7, 1
- Amino Acid Metabolism: 7, 6
- Glycine and Serine Metabolism: 7, 11
- 4 hydroxyphenylacetate catabolism: 6, 2
- PHAs Metabolism: 6, 1
- Aromatic Compounds Degradation, B Ketoadipate pathway: 6, 2
- Aromatic Compound degradation: 6, 2
- Energy Metabolism: 6, 9
- Murein Recycling: 5, 4
- Nitrogen metabolism: 5, 3
- Carbohydrates and related molecules: 5, 3
- Anaplerotic Reactions: 5, 4
- Lipids: 4, 1
- Murein Biosynthesis: 4, 4
- Amino acids and related molecules: 4, 3
- Glutamate metabolism: 4, 9
- Central Metabolism: 4, 6
- Butanoate metabolism: 3, 3
- Lysine biosynthesis: 3, 2
- Nucleotide Metabolism: 3, 3
- Glycerolipid metabolism: 3, 4
- Methylglyoxal Metabolism: 3, 4
- Wood Ljungadhl Pathway: 3, 10
- Pyrimidine metabolism: 3, 3
- Glycine, serine, alanine, and threonine metabolism: 3, 3
- Vitamins and Cofactor Biosynthesis: 3, 3
- NAD Metabolism: 3, 3
- Aromatic Acid Breakdown: 2, 1
- Fatty Acid Degradation: 2, 1
- 1 2 Propanediol Catabolism: 2, 1
- Tryptophan metabolism: 2, 3
- Alternate Carbon and Nitrogen source, Amines and Polyamines Metabolism: 2, 2
- Oxidative Phosphorylation: 2, 2
- Folate biosynthesis: 2, 2
- Pyrimidine catabolism: 2, 2
- Riboflavin metabolism: 2, 2
- Polyprenyl Metabolism: 2, 1
- Fructose and mannose metabolism: 2, 6
- Glyoxylate Metabolism: 2, 1
- Glyoxylate and dicarboxylate metabolism: 2, 2
- Mannitol Metabolism: 2, 1
- Biomass and maintenance functions: 2, 4
- TCA cycle: 2, 3
- Gluconeogenesis: 2, 1
- Respiration: 2, 2
- Benzoate degradation: 1, 1
- Aminosugars metabolism: 1, 1
- Nucleotides: 1, 1
- Thiamine metabolism: 1, 1
- Stickland Reaction: 1, 1
- Redox Metabolism: 1, 1
- Phenylalanine, tyrosine and tryptophan biosynthesis: 1, 2
- Glycine, serine and threonine metabolism: 1, 1
- Other Amino Acid Metabolism: 1, 2
- Transport, ABC system: 1, 0
- Fatty Acid Metabolism: 1, 0
- Galactose metabolism: 1, 1
- Putative Transporters: 1, 0
- Calvin cycle/Pentose phosphate pathway: 1, 0
- Purine metabolism: 1, 1
- Glutathione metabolism: 1, 0
- Nitrite metabolism: 1, 1
- Starch and sucrose metabolism: 1, 1
- Mannan Metabolism: 1, 0
- Photosynthesis: 1, 1
- Nicotinate and nicotinamide metabolism: 1, 1
- Nitrate Reduction Pathway: 1, 0
- Photorespiration/Glyoxylate Degredation: 1, 1
- Sulfur metabolism: 1, 0
- Propanoate metabolism: 1, 1
- Nucleotides and nucleic acids: 1, 1
- Raffinose Metabolism: 1, 2
- Alternate Carbon source: 1, 1
- Secondary transporters: 1, 1
- Glycogen and sucrose metabolism: 1, 0
- Alanine, aspartate and glutamate metabolism: 1, 1
- Oxidoreduction of electron transfer metabolites: 1, 1
- Lipopolysaccharide biosynthesis: 1, 1

Biomass reaction Biomass reaction: 0.000215957 10-Formyltetrahydrofolate + 0.497466 L-Alanine + 0.000215957 S-Adenosyl-L-methionine + 0.286451 L-Arginine + 0.233442 L-Asparagine + 0.233442 L-Aspartate + 52.4155 ATP + 0.00504062 Calcium + 0.00504062 Chloride + 0.000557809 Coenzyme A + 9.68419e-05 Co2+ + 0.129292 CTP + 0.000686609 Cu2+ + 0.0886878 L-Cysteine + 0.0253397 DATP + 0.0261638 DCTP + 0.0261638 DGTP + 0.0253397 DTTP + 0.000215957 Flavin adenine dinucleotide oxidized + 0.00650293 Fe2+ + 0.00756142 Fe3+ + 0.254849 L-Glutamine + 0.254849 L-Glutamate + 0.59329 Glycine + 0.208303 GTP + 47.0666 H2O + 0.0917461 L-Histidine + 0.281354 L-Isoleucine + 0.189029 Potassium + 0.436303 L-Leucine + 0.332324 L-Lysine + 0.148832 L-Methionine + 0.00840103 Magnesium + 0.000215957 5,10-Methylenetetrahydrofolate + 0.000669178 Mn2+ + 9.68419e-05 Menaquinol 8 + 0.00177318 Nicotinamide adenine dinucleotide + 0.000432883 Nicotinamide adenine dinucleotide phosphate + 0.179414 L-Phenylalanine + 0.214074 L-Proline + 0.000215957 Pyridoxal 5'-phosphate + 0.000215957 Riboflavin + 0.208977 L-Serine + 0.004201 Sulfate + 0.000215957 5,6,7,8-Tetrahydrofolate + 0.000215957 Thiamine diphosphate + 0.245675 L-Threonine + 0.0550478 L-Tryptophan + 0.133541 L-Tyrosine + 0.0968419 Undecaprenyl-diphospho-N-acetylmuramoyl-(N-acetylglucosamine)-L-ala-D-glu-meso-2,6-diaminopimeloyl-D-ala-D-ala + 0.139553 UTP + 0.409798 L-Valine + 0.000330231 Zinc => 52.2462 ADP + 52.2462 H+ + 52.242 Phosphate + 0.749462 Diphosphate